C5-Branched dibasic acid metabolism - Sinorhizobium fredii NGR234
KEGG pathway rhi00660
Organism: Sinorhizobium fredii NGR234 (Prokaryotes > Bacteria > Alphaproteobacteria > Sinorhizobium)
The steps and any description are KEGG's general ones. This genome's genes are matched to them by orthology.
Class: Metabolism > Carbohydrate metabolism

Isoleucine biosynthesis, pyruvate => 2-oxobutanoate (module M00535, partly present):
(1) Pyruvate => (R)-2-Methylmalate. Reaction R07399. No gene is listed for this step.
(2) (R)-2-Methylmalate <=> 2-Methylmaleate. (R)-2-Methylmalate <=> 2-Methylmaleate + H2O (R03896, EC 4.2.1.35). Catalysed by 3-isopropylmalate/(R)-2-methylmalate dehydratase large subunit: leuC (NGR_c31400); 3-isopropylmalate/(R)-2-methylmalate dehydratase small subunit: leuD (NGR_c31560).
(3) 2-Methylmaleate <=> D-erythro-3-Methylmalate. 2-Methylmaleate + H2O <=> D-erythro-3-Methylmalate (R03898, EC 4.2.1.35). Catalysed by 3-isopropylmalate/(R)-2-methylmalate dehydratase large subunit: leuC; 3-isopropylmalate/(R)-2-methylmalate dehydratase small subunit: leuD.
(4) D-erythro-3-Methylmalate <=> 2-Oxobutanoate. 2-Oxobutanoate + CO2 + NADH + H+ <=> D-erythro-3-Methylmalate + NAD+ (R00994, EC 1.1.1.85). Catalysed by 3-isopropylmalate dehydrogenase: NGR_c06160, NGR_c25920, leuB (NGR_c33180).

Further reactions:
* Pyruvate => Parapyruvate. Parapyruvate <=> 2 Pyruvate (R00008, EC 4.1.3.17). Catalysed by 4-hydroxy-4-methyl-2-oxoglutarate aldolase: NGR_b16370, NGR_b01660, NGR_b14730.
* Pyruvate => (S)-2-Acetolactate. (S)-2-Acetolactate + CO2 <=> 2 Pyruvate (R00226, EC 2.2.1.6). Catalysed by acetolactate synthase I/II/III large subunit: ilvI (NGR_c20170), ilvG (NGR_c21360), NGR_c01990, NGR_b03050, NGR_b16080, atrC (NGR_b10620); acetolactate synthase I/III small subunit: ilvH (NGR_c20160).
* Propanoyl-CoA + Glyoxylate <=> L-erythro-3-Methylmalyl-CoA (R00934, EC 4.1.3.24). Catalysed by malyl-CoA/(S)-citramalyl-CoA lyase: NGR_c26230.
* Itaconate <=> Itaconyl-CoA. ATP + Itaconate + CoA <=> ADP + Orthophosphate + Itaconyl-CoA (R02404, EC 6.2.1.5). Catalysed by succinyl-CoA synthetase alpha subunit: sucD (NGR_c31280); succinyl-CoA synthetase beta subunit: sucC (NGR_c31290).
* (3S)-Citramalyl-CoA <=> Pyruvate. (3S)-Citramalyl-CoA <=> Acetyl-CoA + Pyruvate (R00237, EC 4.1.3.25). Catalysed by malyl-CoA/(S)-citramalyl-CoA lyase: NGR_c26230.
